Path2Models BMID000000141674: Vitamin B6 metabolism
Organism: Methanocella conradii (strain DSM 24694 / JCM 17849 / CGMCC 1.5162 / HZ254)
2 reactions and 3 genes.
The model assigns no subsystems; reactions are grouped by the KEGG pathway of their KEGG reaction, so a group may be only a fragment of its pathway. Arrows are two-way because the pipeline did not curate directions.

- H(+) + pyridoxal 5'-phosphate + 3 H2O + L-glutamate + phosphate ⇌ D-ribulose 5-phosphate(2-) + L-glutamine zwitterion + D-glyceraldehyde 3-phosphate in the intracellular. Pyridoxal 5-phosphate synthase (EC 4.3.3.6), encoded by pdxT [Mtc_1286] or pdxS [Mtc_1361].
- H2O + 4-(phosphonooxy)-L-threonine ⇌ 4-hydroxy-L-threonine + phosphate in the intracellular. O-Phospho-4-hydroxy-L-threonine phospho-lyase (adding water) (EC 4.2.3.1), encoded by thrC [Mtc_1843] or thrC [Mtc_2021].